One subsystem of KBase model GCF_000600005.1, a genome-scale metabolic model of Snodgrassella alvi wkB2: 9 reactions and 9 genes.
The model file names no subsystems; reactions are grouped by the subsystem or pathway that their identifiers have in BiGG, VMH, KEGG or MetaCyc, so a group may be only a fragment of its pathway.

- H2O + Nicotinamide -> NH3 + Niacin in the cytosol. Nicotinamide amidohydrolase (EC 3.5.1.19, 3.5.1.4), encoded by SALWKB2_RS08785. KEGG R01268.
- PPi + Nicotinate ribonucleotide <-> PRPP + Niacin in the cytosol. Nicotinate D-ribonucleotide:diphosphate phosphoribosyltransferase (EC 2.4.2.11), encoded by pncB [SALWKB2_RS06540]. KEGG R01724.
- H+ + PRPP + Quinolinate -> CO2 + PPi + Nicotinate ribonucleotide in the cytosol. Nicotinate-nucleotide:pyrophosphate phosphoribosyltransferase (carboxylating) (EC 2.4.2.19), encoded by nadC [SALWKB2_RS04945]. KEGG R03348.
- ATP + Nicotinate ribonucleotide <-> PPi + Deamido-NAD in the cytosol. ATP:nicotinamide-nucleotide adenylyltransferase (EC 2.7.7.1, 2.7.7.18), encoded by nadD [SALWKB2_RS10740]. KEGG R03005.
- ATP + NH3 + Deamido-NAD -> NAD + PPi + AMP + 2 H+ in the cytosol. deamido-NAD+:ammonia ligase (AMP-forming) (EC 6.3.1.5, 6.3.5.1), encoded by nadE [SALWKB2_RS06795]. KEGG R00189.
- NAD + NADPH <-> NADH + NADP in the cytosol. NADPH:NAD+ oxidoreductase (B-specific) (EC 1.6.1.1, 1.6.1.2, 1.6.1.3), encoded by SALWKB2_RS08125 or pntB [SALWKB2_RS08120]. KEGG R00112.
- ATP + NAD <-> NADP + ADP + H+ in the cytosol. ATP:NAD+ 2'-phosphotransferase (EC 2.7.1.23), encoded by SALWKB2_RS03090. KEGG R00104.
- O2 + L-Aspartate -> H2O2 + H+ + Iminoaspartate in the cytosol. L-aspartate:oxygen oxidoreductase (EC 1.4.3.16), encoded by nadB [SALWKB2_RS04930]. KEGG R00481.
- Glycerone-phosphate + Iminoaspartate -> 2 H2O + Phosphate + Quinolinate in the cytosol. glycerone phosphate:iminosuccinate alkyltransferase (cyclizing) (EC 2.5.1.72), no gene assigned. KEGG R04292.

Genes: nadC, SALWKB2_RS08785, nadD, SALWKB2_RS08125, pntB, pncB, SALWKB2_RS03090, nadB, nadE

Subsystem: Nicotinate and nicotinamide metabolism